Terpenoid backbone biosynthesis in Blautia hydrogenotrophica DSM 10507
Subsystem of Blautia hydrogenotrophica DSM 10507 (MGXlab/DNNGIOR), a genome-scale metabolic model of Blautia hydrogenotrophica DSM 10507. It holds 13 reactions and 10 genes.

- Glyceraldehyde 3-phosphate + H+ + pyruvate → CO2 + 1-deoxy-D-xylulose 5-phosphate in the cytoplasm. 1-deoxy-D-xylulose 5-phosphate synthase (EC 2.2.1.7), encoded by 476272.5.peg.1563.
- 1-deoxy-D-xylulose 5-phosphate + H+ + NADPH ⇌ 2-C-methyl-D-erythritol 4-phosphate + NADP+ in the cytoplasm. 1-deoxy-D-xylulose reductoisomerase, reversible, encoded by 476272.5.peg.2532.
- 2-C-methyl-D-erythritol 4-phosphate + CTP + H+ → 4-(cytidine 5-diphospho)-2-C-methyl-D-erythritol + Diphosphate in the cytoplasm. 2-C-methyl-D-erythritol 4-phosphate cytidylyltransferase (EC 2.7.7.60), encoded by 476272.5.peg.1254.
- 4-(cytidine 5-diphospho)-2-C-methyl-D-erythritol + ATP → 2-phospho-4-(cytidine 5-diphospho)-2-C-methyl-D-erythritol + ADP + H+ in the cytoplasm. 4-(cytidine 5-diphospho)-2-C-methyl-D-erythritol kinase (EC 2.7.1.148), encoded by 476272.5.peg.3056.
- 2-phospho-4-(cytidine 5-diphospho)-2-C-methyl-D-erythritol → 2-C-methyl-D-erythritol 2,4-cyclodiphosphate + CMP in the cytoplasm. 2-C-methyl-D-erythritol 2,4-cyclodiphosphate synthase (EC 4.6.1.12), encoded by 476272.5.peg.2028.
- 2-C-methyl-D-erythritol 2,4-cyclodiphosphate + NADH → 1-hydroxy-2-methyl-2-(E)-butenyl 4-diphosphate + H2O + NAD+ in the cytoplasm. 2C-methyl-D-erythritol 2,4 cyclodiphosphate dehydratase, encoded by 476272.5.peg.667.
- 1-hydroxy-2-methyl-2-(E)-butenyl 4-diphosphate + H+ + NADH → Dimethylallyl diphosphate + H2O + NAD+ in the cytoplasm. 1-hydroxy-2-methyl-2-(E)-butenyl 4-diphosphate reductase (dmpp) (EC 1.17.1.2), encoded by 476272.5.peg.297 and 476272.5.peg.298 and 476272.5.peg.299.
- 1-hydroxy-2-methyl-2-(E)-butenyl 4-diphosphate + H+ + NADPH → Dimethylallyl diphosphate + H2O + NADP+ in the cytoplasm. 4-hydroxy-3-methylbut-2-enyl diphosphate reductase (NADP), reversible, encoded by 476272.5.peg.297 and 476272.5.peg.298 and 476272.5.peg.299. Closed in the default model.
- 1-hydroxy-2-methyl-2-(E)-butenyl 4-diphosphate + H+ + NADH → H2O + Isopentenyl diphosphate + NAD+ in the cytoplasm. 1-hydroxy-2-methyl-2-(E)-butenyl 4-diphosphate reductase (ipdp) (EC 1.17.1.2), encoded by 476272.5.peg.297 and 476272.5.peg.298 and 476272.5.peg.299.
- 2-trans,6-trans,10-trans-geranylgeranyl diphosphate(3-) + Isopentenyl diphosphate → all-trans-Pentaprenyl diphosphate + Diphosphate in the cytoplasm. geranylgeranyltranstransferase (EC 2.5.1.81), encoded by 476272.5.peg.276.
- Isopentenyl diphosphate + all-trans-Pentaprenyl diphosphate → all-trans-Hexaprenyl diphosphate + Diphosphate in the cytoplasm. trans-pentaprenyltranstransferase (EC 2.5.1.-), encoded by 476272.5.peg.276.
- all-trans-Hexaprenyl diphosphate + Isopentenyl diphosphate → all-trans-Heptaprenyl diphosphate + Diphosphate in the cytoplasm. trans-hexaprenyltranstransferase (EC 2.5.1.-), encoded by 476272.5.peg.276.
- 1-hydroxy-2-methyl-2-(E)-butenyl 4-diphosphate + H+ + NADPH → H2O + Isopentenyl diphosphate + NADP+ in the cytoplasm. isopentenyl-diphosphateNAD(P)+ oxidoreductase, encoded by 476272.5.peg.297 and 476272.5.peg.298 and 476272.5.peg.299.